A KEGG organism pathway
Organism: Listeria monocytogenes SLCC2372 (serotype 1/2c) (Prokaryotes > Bacteria > Bacilli > Listeria)
Projected from a reference pathway through KEGG orthologs, so not all of it need apply to this organism.

## Reactions
  Benzoyl phosphate => Benzoate. Benzoyl phosphate + H2O <=> Benzoate + Orthophosphate (R01421, EC 3.6.1.7). Catalysed by acylphosphatase: LMOSLCC2372_1442.
  Benzamide => Benzoate. Benzamide + H2O <=> Benzoate + Ammonia (R05590, EC 3.5.1.4). Catalysed by amidase: LMOSLCC2372_0859, LMOSLCC2372_2669.

Name of this pathway: Aminobenzoate degradation - Listeria monocytogenes SLCC2372 (serotype 1/2c)
KEGG pathway lmx00627
Class: Metabolism > Xenobiotics biodegradation and metabolism
